One subsystem of KBase model GCF_000020365.1, a genome-scale metabolic model of Desulforapulum autotrophicum HRM2: 11 reactions and 14 genes.
The model file names no subsystems; reactions are grouped by the subsystem or pathway that their identifiers have in BiGG, VMH, KEGG or MetaCyc, so a group may be only a fragment of its pathway.

1. UDP-N-acetylmuramate:NADP+ oxidoreductase, EC 1.1.1.158, 1.3.1.98
   NADP + UDP-MurNAc <-> NADPH + H+ + UDP-N-acetylglucosamine enolpyruvate  (cytosol)
   Genes: HRM2_RS06315

2. Phosphoenolpyruvate:UDP-N-acetyl-D-glucosamine 1-carboxyvinyl-transferase, EC 2.5.1.7
   UDP-N-acetylglucosamine + Phosphoenolpyruvate <-> Phosphate + UDP-N-acetylglucosamine enolpyruvate  (cytosol)
   Genes: HRM2_RS10855

3. chitobiose N-acetylglucosaminohydrolase, EC 3.2.1.52
   H2O + Chitobiose -> 2 N-Acetyl-D-glucosamine  (cytosol)
   Genes: HRM2_RS06755

4. Acetyl-CoA:D-glucosamine-1-phosphate N-acetyltransferase, EC 2.3.1.157
   Acetyl-CoA + D-Glucosamine1-phosphate -> CoA + H+ + N-Acetyl-D-glucosamine1-phosphate  (cytosol)
   Genes: HRM2_RS17355 and HRM2_RS12495

5. UTP:N-acetyl-alpha-D-glucosamine-1-phosphate uridylyltransferase, EC 2.7.7.23
   UTP + N-Acetyl-D-glucosamine1-phosphate <-> PPi + UDP-N-acetylglucosamine  (cytosol)
   Genes: HRM2_RS17355 and HRM2_RS12495

6. UDP-N-acetyl-D-glucosamine 2-epimerase, EC 3.2.1.183, 5.1.3.14
   H2O + UDP-N-acetylglucosamine -> UDP + N-Acetyl-D-mannosamine  (cytosol)
   Genes: HRM2_RS11465

7. phosphoenolpyruvate:N-acetyl-D-mannosamine C-(1-carboxyvinyl)transferase (phosphate-hydrolysing, 2-carboxy-2-oxoethyl-forming), EC 2.5.1.56, 4.1.3.19
   H2O + Phosphoenolpyruvate + N-Acetyl-D-mannosamine -> Phosphate + Neu5Ac  (cytosol)
   Genes: HRM2_RS18130

8. CTP:N-acetylneuraminate cytidylyltransferase, EC 2.7.7.43
   CTP + Neu5Ac -> PPi + H+ + CMP-N-acetylneuraminate  (cytosol)
   Genes: HRM2_RS18180 and HRM2_RS18125

9. UDP-N-acetyl-D-glucosamine 4-epimerase, EC 5.1.3.2, 5.1.3.7
   UDP-N-acetylglucosamine <-> UDP-N-acetyl-D-galactosamine  (cytosol)
   Genes: HRM2_RS11475 and HRM2_RS14710 and HRM2_RS13305

10. UDP-N-acetyl-D-glucosamine 2-epimerase, EC 5.1.3.14
   UDP-N-acetylglucosamine <-> UDP-N-acetyl-D-mannosamine  (cytosol)
   Genes: HRM2_RS11465

11. D-Glucosamine 1-phosphate 1,6-phosphomutase, EC 5.4.2.10
   D-Glucosamine1-phosphate <-> D-Glucosamine phosphate  (cytosol)
   Genes: HRM2_RS20010 and HRM2_RS12500

Subsystem: Amino sugar and nucleotide sugar metabolism